One subsystem of ecModel_batch (SysBioChalmers/EnzymeConstrained_humanModels), a genome-scale metabolic model of Homo sapiens: 547 reactions and 5 genes (part 4 of 4).

417. (No4)
   0.0095785 prot_P33121 [extracellular] + pmet_HMR_2987 [endoplasmic reticulum] -> (6Z,9Z,12Z,15Z,18Z,21Z)-tetracosahexaenoyl-CoA [endoplasmic reticulum] + AMP [endoplasmic reticulum] + PPi [endoplasmic reticulum]
   Genes: ACSL1

418. (arm)
   (4Z,7Z,10Z,13Z,16Z,19Z)-docosahexaenoyl-CoA + AMP + PPi -> pmet_HMR_2988  (endoplasmic reticulum)
   Genes: ACSL4 or ACSBG1 or ACSL3 or ACSL1

419. (No1)
   0.00023148 prot_O60488 [extracellular] + pmet_HMR_2988 [endoplasmic reticulum] -> ATP [endoplasmic reticulum] + CoA [endoplasmic reticulum] + DHA [endoplasmic reticulum]
   Genes: ACSL4

420. (reversible) (arm)
   ATP + CoA + DHA -> pmet_HMR_2988_REV  (endoplasmic reticulum)
   Genes: ACSL4 or ACSBG1 or ACSL3 or ACSL1

421. (reversible) (No1)
   0.0095785 prot_O60488 [extracellular] + pmet_HMR_2988_REV [endoplasmic reticulum] -> (4Z,7Z,10Z,13Z,16Z,19Z)-docosahexaenoyl-CoA [endoplasmic reticulum] + AMP [endoplasmic reticulum] + PPi [endoplasmic reticulum]
   Genes: ACSL4

422. (reversible) (No2)
   0.0095785 prot_Q96GR2 [extracellular] + pmet_HMR_2988_REV [endoplasmic reticulum] -> (4Z,7Z,10Z,13Z,16Z,19Z)-docosahexaenoyl-CoA [endoplasmic reticulum] + AMP [endoplasmic reticulum] + PPi [endoplasmic reticulum]
   Genes: ACSBG1

423. (reversible) (No3)
   0.0095785 prot_O95573 [extracellular] + pmet_HMR_2988_REV [endoplasmic reticulum] -> (4Z,7Z,10Z,13Z,16Z,19Z)-docosahexaenoyl-CoA [endoplasmic reticulum] + AMP [endoplasmic reticulum] + PPi [endoplasmic reticulum]
   Genes: ACSL3

424. (reversible) (No4)
   0.0095785 prot_P33121 [extracellular] + pmet_HMR_2988_REV [endoplasmic reticulum] -> (4Z,7Z,10Z,13Z,16Z,19Z)-docosahexaenoyl-CoA [endoplasmic reticulum] + AMP [endoplasmic reticulum] + PPi [endoplasmic reticulum]
   Genes: ACSL1

425. (No2)
   0.00023148 prot_Q96GR2 [extracellular] + pmet_HMR_2988 [endoplasmic reticulum] -> ATP [endoplasmic reticulum] + CoA [endoplasmic reticulum] + DHA [endoplasmic reticulum]
   Genes: ACSBG1

426. (No3)
   0.00023148 prot_O95573 [extracellular] + pmet_HMR_2988 [endoplasmic reticulum] -> ATP [endoplasmic reticulum] + CoA [endoplasmic reticulum] + DHA [endoplasmic reticulum]
   Genes: ACSL3

427. (No4)
   0.00023148 prot_P33121 [extracellular] + pmet_HMR_2988 [endoplasmic reticulum] -> ATP [endoplasmic reticulum] + CoA [endoplasmic reticulum] + DHA [endoplasmic reticulum]
   Genes: ACSL1

428. (arm)
   (11Z,14Z,17Z)-eicosatrienoic acid + ATP + CoA -> pmet_HMR_2989  (endoplasmic reticulum)
   Genes: ACSL4 or ACSBG1 or ACSL3 or ACSL1

429. (No1)
   0.0095785 prot_O60488 [extracellular] + pmet_HMR_2989 [endoplasmic reticulum] -> (11Z,14Z,17Z)-eicosatrienoyl-CoA [endoplasmic reticulum] + AMP [endoplasmic reticulum] + PPi [endoplasmic reticulum]
   Genes: ACSL4

430. (reversible) (arm)
   (11Z,14Z,17Z)-eicosatrienoyl-CoA + AMP + PPi -> pmet_HMR_2989_REV  (endoplasmic reticulum)
   Genes: ACSL4 or ACSBG1 or ACSL3 or ACSL1

431. (reversible) (No1)
   0.00023148 prot_O60488 [extracellular] + pmet_HMR_2989_REV [endoplasmic reticulum] -> (11Z,14Z,17Z)-eicosatrienoic acid [endoplasmic reticulum] + ATP [endoplasmic reticulum] + CoA [endoplasmic reticulum]
   Genes: ACSL4

432. (reversible) (No2)
   0.00023148 prot_Q96GR2 [extracellular] + pmet_HMR_2989_REV [endoplasmic reticulum] -> (11Z,14Z,17Z)-eicosatrienoic acid [endoplasmic reticulum] + ATP [endoplasmic reticulum] + CoA [endoplasmic reticulum]
   Genes: ACSBG1

433. (reversible) (No3)
   0.00023148 prot_O95573 [extracellular] + pmet_HMR_2989_REV [endoplasmic reticulum] -> (11Z,14Z,17Z)-eicosatrienoic acid [endoplasmic reticulum] + ATP [endoplasmic reticulum] + CoA [endoplasmic reticulum]
   Genes: ACSL3

434. (reversible) (No4)
   0.00023148 prot_P33121 [extracellular] + pmet_HMR_2989_REV [endoplasmic reticulum] -> (11Z,14Z,17Z)-eicosatrienoic acid [endoplasmic reticulum] + ATP [endoplasmic reticulum] + CoA [endoplasmic reticulum]
   Genes: ACSL1

435. (No2)
   0.0095785 prot_Q96GR2 [extracellular] + pmet_HMR_2989 [endoplasmic reticulum] -> (11Z,14Z,17Z)-eicosatrienoyl-CoA [endoplasmic reticulum] + AMP [endoplasmic reticulum] + PPi [endoplasmic reticulum]
   Genes: ACSBG1

436. (No3)
   0.0095785 prot_O95573 [extracellular] + pmet_HMR_2989 [endoplasmic reticulum] -> (11Z,14Z,17Z)-eicosatrienoyl-CoA [endoplasmic reticulum] + AMP [endoplasmic reticulum] + PPi [endoplasmic reticulum]
   Genes: ACSL3

437. (No4)
   0.0095785 prot_P33121 [extracellular] + pmet_HMR_2989 [endoplasmic reticulum] -> (11Z,14Z,17Z)-eicosatrienoyl-CoA [endoplasmic reticulum] + AMP [endoplasmic reticulum] + PPi [endoplasmic reticulum]
   Genes: ACSL1

438. (arm)
   13,16,19-docosatrienoic acid + ATP + CoA -> pmet_HMR_2990  (endoplasmic reticulum)
   Genes: ACSL4 or ACSBG1 or ACSL3 or ACSL1

439. (No1)
   0.0095785 prot_O60488 [extracellular] + pmet_HMR_2990 [endoplasmic reticulum] -> 13,16,19-docosatrienoyl-CoA [endoplasmic reticulum] + AMP [endoplasmic reticulum] + PPi [endoplasmic reticulum]
   Genes: ACSL4

440. (reversible) (arm)
   13,16,19-docosatrienoyl-CoA + AMP + PPi -> pmet_HMR_2990_REV  (endoplasmic reticulum)
   Genes: ACSL4 or ACSBG1 or ACSL3 or ACSL1

441. (reversible) (No1)
   0.00023148 prot_O60488 [extracellular] + pmet_HMR_2990_REV [endoplasmic reticulum] -> 13,16,19-docosatrienoic acid [endoplasmic reticulum] + ATP [endoplasmic reticulum] + CoA [endoplasmic reticulum]
   Genes: ACSL4

442. (reversible) (No2)
   0.00023148 prot_Q96GR2 [extracellular] + pmet_HMR_2990_REV [endoplasmic reticulum] -> 13,16,19-docosatrienoic acid [endoplasmic reticulum] + ATP [endoplasmic reticulum] + CoA [endoplasmic reticulum]
   Genes: ACSBG1

443. (reversible) (No3)
   0.00023148 prot_O95573 [extracellular] + pmet_HMR_2990_REV [endoplasmic reticulum] -> 13,16,19-docosatrienoic acid [endoplasmic reticulum] + ATP [endoplasmic reticulum] + CoA [endoplasmic reticulum]
   Genes: ACSL3

444. (reversible) (No4)
   0.00023148 prot_P33121 [extracellular] + pmet_HMR_2990_REV [endoplasmic reticulum] -> 13,16,19-docosatrienoic acid [endoplasmic reticulum] + ATP [endoplasmic reticulum] + CoA [endoplasmic reticulum]
   Genes: ACSL1

445. (No2)
   0.0095785 prot_Q96GR2 [extracellular] + pmet_HMR_2990 [endoplasmic reticulum] -> 13,16,19-docosatrienoyl-CoA [endoplasmic reticulum] + AMP [endoplasmic reticulum] + PPi [endoplasmic reticulum]
   Genes: ACSBG1

446. (No3)
   0.0095785 prot_O95573 [extracellular] + pmet_HMR_2990 [endoplasmic reticulum] -> 13,16,19-docosatrienoyl-CoA [endoplasmic reticulum] + AMP [endoplasmic reticulum] + PPi [endoplasmic reticulum]
   Genes: ACSL3

447. (No4)
   0.0095785 prot_P33121 [extracellular] + pmet_HMR_2990 [endoplasmic reticulum] -> 13,16,19-docosatrienoyl-CoA [endoplasmic reticulum] + AMP [endoplasmic reticulum] + PPi [endoplasmic reticulum]
   Genes: ACSL1

448. (arm)
   AMP + linoleoyl-CoA + PPi -> pmet_HMR_2991  (endoplasmic reticulum)
   Genes: ACSL4 or ACSBG1 or ACSL3 or ACSL1

449. (No1)
   0.00023148 prot_O60488 [extracellular] + pmet_HMR_2991 [endoplasmic reticulum] -> ATP [endoplasmic reticulum] + CoA [endoplasmic reticulum] + linoleate [endoplasmic reticulum]
   Genes: ACSL4

450. (reversible) (arm)
   ATP + CoA + linoleate -> pmet_HMR_2991_REV  (endoplasmic reticulum)
   Genes: ACSL4 or ACSBG1 or ACSL3 or ACSL1

451. (reversible) (No1)
   0.0095785 prot_O60488 [extracellular] + pmet_HMR_2991_REV [endoplasmic reticulum] -> AMP [endoplasmic reticulum] + linoleoyl-CoA [endoplasmic reticulum] + PPi [endoplasmic reticulum]
   Genes: ACSL4

452. (reversible) (No2)
   0.0095785 prot_Q96GR2 [extracellular] + pmet_HMR_2991_REV [endoplasmic reticulum] -> AMP [endoplasmic reticulum] + linoleoyl-CoA [endoplasmic reticulum] + PPi [endoplasmic reticulum]
   Genes: ACSBG1

453. (reversible) (No3)
   0.0095785 prot_O95573 [extracellular] + pmet_HMR_2991_REV [endoplasmic reticulum] -> AMP [endoplasmic reticulum] + linoleoyl-CoA [endoplasmic reticulum] + PPi [endoplasmic reticulum]
   Genes: ACSL3

454. (reversible) (No4)
   0.0095785 prot_P33121 [extracellular] + pmet_HMR_2991_REV [endoplasmic reticulum] -> AMP [endoplasmic reticulum] + linoleoyl-CoA [endoplasmic reticulum] + PPi [endoplasmic reticulum]
   Genes: ACSL1

455. (No2)
   0.00023148 prot_Q96GR2 [extracellular] + pmet_HMR_2991 [endoplasmic reticulum] -> ATP [endoplasmic reticulum] + CoA [endoplasmic reticulum] + linoleate [endoplasmic reticulum]
   Genes: ACSBG1

456. (No3)
   0.00023148 prot_O95573 [extracellular] + pmet_HMR_2991 [endoplasmic reticulum] -> ATP [endoplasmic reticulum] + CoA [endoplasmic reticulum] + linoleate [endoplasmic reticulum]
   Genes: ACSL3

457. (No4)
   0.00023148 prot_P33121 [extracellular] + pmet_HMR_2991 [endoplasmic reticulum] -> ATP [endoplasmic reticulum] + CoA [endoplasmic reticulum] + linoleate [endoplasmic reticulum]
   Genes: ACSL1

458. (arm)
   AMP + gamma-linolenoyl-CoA + PPi -> pmet_HMR_2992  (endoplasmic reticulum)
   Genes: ACSL4 or ACSBG1 or ACSL3 or ACSL1

459. (No1)
   0.00023148 prot_O60488 [extracellular] + pmet_HMR_2992 [endoplasmic reticulum] -> ATP [endoplasmic reticulum] + CoA [endoplasmic reticulum] + gamma-linolenate [endoplasmic reticulum]
   Genes: ACSL4

460. (reversible) (arm)
   ATP + CoA + gamma-linolenate -> pmet_HMR_2992_REV  (endoplasmic reticulum)
   Genes: ACSL4 or ACSBG1 or ACSL3 or ACSL1

461. (reversible) (No1)
   0.0095785 prot_O60488 [extracellular] + pmet_HMR_2992_REV [endoplasmic reticulum] -> AMP [endoplasmic reticulum] + gamma-linolenoyl-CoA [endoplasmic reticulum] + PPi [endoplasmic reticulum]
   Genes: ACSL4

462. (reversible) (No2)
   0.0095785 prot_Q96GR2 [extracellular] + pmet_HMR_2992_REV [endoplasmic reticulum] -> AMP [endoplasmic reticulum] + gamma-linolenoyl-CoA [endoplasmic reticulum] + PPi [endoplasmic reticulum]
   Genes: ACSBG1

463. (reversible) (No3)
   0.0095785 prot_O95573 [extracellular] + pmet_HMR_2992_REV [endoplasmic reticulum] -> AMP [endoplasmic reticulum] + gamma-linolenoyl-CoA [endoplasmic reticulum] + PPi [endoplasmic reticulum]
   Genes: ACSL3

464. (reversible) (No4)
   0.0095785 prot_P33121 [extracellular] + pmet_HMR_2992_REV [endoplasmic reticulum] -> AMP [endoplasmic reticulum] + gamma-linolenoyl-CoA [endoplasmic reticulum] + PPi [endoplasmic reticulum]
   Genes: ACSL1

465. (No2)
   0.00023148 prot_Q96GR2 [extracellular] + pmet_HMR_2992 [endoplasmic reticulum] -> ATP [endoplasmic reticulum] + CoA [endoplasmic reticulum] + gamma-linolenate [endoplasmic reticulum]
   Genes: ACSBG1

466. (No3)
   0.00023148 prot_O95573 [extracellular] + pmet_HMR_2992 [endoplasmic reticulum] -> ATP [endoplasmic reticulum] + CoA [endoplasmic reticulum] + gamma-linolenate [endoplasmic reticulum]
   Genes: ACSL3

467. (No4)
   0.00023148 prot_P33121 [extracellular] + pmet_HMR_2992 [endoplasmic reticulum] -> ATP [endoplasmic reticulum] + CoA [endoplasmic reticulum] + gamma-linolenate [endoplasmic reticulum]
   Genes: ACSL1

468. (arm)
   AMP + dihomo-gamma-linolenoyl-CoA + PPi -> pmet_HMR_2994  (endoplasmic reticulum)
   Genes: ACSL4 or ACSBG1 or ACSL3 or ACSL1

469. (No1)
   0.00023148 prot_O60488 [extracellular] + pmet_HMR_2994 [endoplasmic reticulum] -> ATP [endoplasmic reticulum] + CoA [endoplasmic reticulum] + dihomo-gamma-linolenate [endoplasmic reticulum]
   Genes: ACSL4

470. (reversible) (arm)
   ATP + CoA + dihomo-gamma-linolenate -> pmet_HMR_2994_REV  (endoplasmic reticulum)
   Genes: ACSL4 or ACSBG1 or ACSL3 or ACSL1

471. (reversible) (No1)
   0.0095785 prot_O60488 [extracellular] + pmet_HMR_2994_REV [endoplasmic reticulum] -> AMP [endoplasmic reticulum] + dihomo-gamma-linolenoyl-CoA [endoplasmic reticulum] + PPi [endoplasmic reticulum]
   Genes: ACSL4

472. (reversible) (No2)
   0.0095785 prot_Q96GR2 [extracellular] + pmet_HMR_2994_REV [endoplasmic reticulum] -> AMP [endoplasmic reticulum] + dihomo-gamma-linolenoyl-CoA [endoplasmic reticulum] + PPi [endoplasmic reticulum]
   Genes: ACSBG1

473. (reversible) (No3)
   0.0095785 prot_O95573 [extracellular] + pmet_HMR_2994_REV [endoplasmic reticulum] -> AMP [endoplasmic reticulum] + dihomo-gamma-linolenoyl-CoA [endoplasmic reticulum] + PPi [endoplasmic reticulum]
   Genes: ACSL3

474. (reversible) (No4)
   0.0095785 prot_P33121 [extracellular] + pmet_HMR_2994_REV [endoplasmic reticulum] -> AMP [endoplasmic reticulum] + dihomo-gamma-linolenoyl-CoA [endoplasmic reticulum] + PPi [endoplasmic reticulum]
   Genes: ACSL1

475. (No2)
   0.00023148 prot_Q96GR2 [extracellular] + pmet_HMR_2994 [endoplasmic reticulum] -> ATP [endoplasmic reticulum] + CoA [endoplasmic reticulum] + dihomo-gamma-linolenate [endoplasmic reticulum]
   Genes: ACSBG1

476. (No3)
   0.00023148 prot_O95573 [extracellular] + pmet_HMR_2994 [endoplasmic reticulum] -> ATP [endoplasmic reticulum] + CoA [endoplasmic reticulum] + dihomo-gamma-linolenate [endoplasmic reticulum]
   Genes: ACSL3

477. (No4)
   0.00023148 prot_P33121 [extracellular] + pmet_HMR_2994 [endoplasmic reticulum] -> ATP [endoplasmic reticulum] + CoA [endoplasmic reticulum] + dihomo-gamma-linolenate [endoplasmic reticulum]
   Genes: ACSL1

478. (arm)
   AMP + arachidonyl-CoA + PPi -> pmet_HMR_2996  (endoplasmic reticulum)
   Genes: ACSL4 or ACSBG1 or ACSL3 or ACSL1

479. (No1)
   0.00023148 prot_O60488 [extracellular] + pmet_HMR_2996 [endoplasmic reticulum] -> arachidonate [endoplasmic reticulum] + ATP [endoplasmic reticulum] + CoA [endoplasmic reticulum]
   Genes: ACSL4

480. (reversible) (arm)
   arachidonate + ATP + CoA -> pmet_HMR_2996_REV  (endoplasmic reticulum)
   Genes: ACSL4 or ACSBG1 or ACSL3 or ACSL1

481. (reversible) (No1)
   0.0095785 prot_O60488 [extracellular] + pmet_HMR_2996_REV [endoplasmic reticulum] -> AMP [endoplasmic reticulum] + arachidonyl-CoA [endoplasmic reticulum] + PPi [endoplasmic reticulum]
   Genes: ACSL4

482. (reversible) (No2)
   0.0095785 prot_Q96GR2 [extracellular] + pmet_HMR_2996_REV [endoplasmic reticulum] -> AMP [endoplasmic reticulum] + arachidonyl-CoA [endoplasmic reticulum] + PPi [endoplasmic reticulum]
   Genes: ACSBG1

483. (reversible) (No3)
   0.0095785 prot_O95573 [extracellular] + pmet_HMR_2996_REV [endoplasmic reticulum] -> AMP [endoplasmic reticulum] + arachidonyl-CoA [endoplasmic reticulum] + PPi [endoplasmic reticulum]
   Genes: ACSL3

484. (reversible) (No4)
   0.0095785 prot_P33121 [extracellular] + pmet_HMR_2996_REV [endoplasmic reticulum] -> AMP [endoplasmic reticulum] + arachidonyl-CoA [endoplasmic reticulum] + PPi [endoplasmic reticulum]
   Genes: ACSL1

485. (No2)
   0.00023148 prot_Q96GR2 [extracellular] + pmet_HMR_2996 [endoplasmic reticulum] -> arachidonate [endoplasmic reticulum] + ATP [endoplasmic reticulum] + CoA [endoplasmic reticulum]
   Genes: ACSBG1

486. (No3)
   0.00023148 prot_O95573 [extracellular] + pmet_HMR_2996 [endoplasmic reticulum] -> arachidonate [endoplasmic reticulum] + ATP [endoplasmic reticulum] + CoA [endoplasmic reticulum]
   Genes: ACSL3

487. (No4)
   0.00023148 prot_P33121 [extracellular] + pmet_HMR_2996 [endoplasmic reticulum] -> arachidonate [endoplasmic reticulum] + ATP [endoplasmic reticulum] + CoA [endoplasmic reticulum]
   Genes: ACSL1

488. (arm)
   (7Z,10Z,13Z,16Z)-docosatetraenoyl-CoA + AMP + PPi -> pmet_HMR_2998  (endoplasmic reticulum)
   Genes: ACSL4 or ACSBG1 or ACSL3 or ACSL1

489. (No1)
   0.00023148 prot_O60488 [extracellular] + pmet_HMR_2998 [endoplasmic reticulum] -> adrenic acid [endoplasmic reticulum] + ATP [endoplasmic reticulum] + CoA [endoplasmic reticulum]
   Genes: ACSL4

490. (reversible) (arm)
   adrenic acid + ATP + CoA -> pmet_HMR_2998_REV  (endoplasmic reticulum)
   Genes: ACSL4 or ACSBG1 or ACSL3 or ACSL1

491. (reversible) (No1)
   0.0095785 prot_O60488 [extracellular] + pmet_HMR_2998_REV [endoplasmic reticulum] -> (7Z,10Z,13Z,16Z)-docosatetraenoyl-CoA [endoplasmic reticulum] + AMP [endoplasmic reticulum] + PPi [endoplasmic reticulum]
   Genes: ACSL4

492. (reversible) (No2)
   0.0095785 prot_Q96GR2 [extracellular] + pmet_HMR_2998_REV [endoplasmic reticulum] -> (7Z,10Z,13Z,16Z)-docosatetraenoyl-CoA [endoplasmic reticulum] + AMP [endoplasmic reticulum] + PPi [endoplasmic reticulum]
   Genes: ACSBG1

493. (reversible) (No3)
   0.0095785 prot_O95573 [extracellular] + pmet_HMR_2998_REV [endoplasmic reticulum] -> (7Z,10Z,13Z,16Z)-docosatetraenoyl-CoA [endoplasmic reticulum] + AMP [endoplasmic reticulum] + PPi [endoplasmic reticulum]
   Genes: ACSL3

494. (reversible) (No4)
   0.0095785 prot_P33121 [extracellular] + pmet_HMR_2998_REV [endoplasmic reticulum] -> (7Z,10Z,13Z,16Z)-docosatetraenoyl-CoA [endoplasmic reticulum] + AMP [endoplasmic reticulum] + PPi [endoplasmic reticulum]
   Genes: ACSL1

495. (No2)
   0.00023148 prot_Q96GR2 [extracellular] + pmet_HMR_2998 [endoplasmic reticulum] -> adrenic acid [endoplasmic reticulum] + ATP [endoplasmic reticulum] + CoA [endoplasmic reticulum]
   Genes: ACSBG1

496. (No3)
   0.00023148 prot_O95573 [extracellular] + pmet_HMR_2998 [endoplasmic reticulum] -> adrenic acid [endoplasmic reticulum] + ATP [endoplasmic reticulum] + CoA [endoplasmic reticulum]
   Genes: ACSL3

497. (No4)
   0.00023148 prot_P33121 [extracellular] + pmet_HMR_2998 [endoplasmic reticulum] -> adrenic acid [endoplasmic reticulum] + ATP [endoplasmic reticulum] + CoA [endoplasmic reticulum]
   Genes: ACSL1

498. (arm)
   (9Z,12Z,15Z,18Z)-TTA + ATP + CoA -> pmet_HMR_2999  (endoplasmic reticulum)
   Genes: ACSL4 or ACSBG1 or ACSL3 or ACSL1

499. (No1)
   0.0095785 prot_O60488 [extracellular] + pmet_HMR_2999 [endoplasmic reticulum] -> (9Z,12Z,15Z,18Z)-tetracosatetraenoyl-CoA [endoplasmic reticulum] + AMP [endoplasmic reticulum] + PPi [endoplasmic reticulum]
   Genes: ACSL4

500. (reversible) (arm)
   (9Z,12Z,15Z,18Z)-tetracosatetraenoyl-CoA + AMP + PPi -> pmet_HMR_2999_REV  (endoplasmic reticulum)
   Genes: ACSL4 or ACSBG1 or ACSL3 or ACSL1

501. (reversible) (No1)
   0.00023148 prot_O60488 [extracellular] + pmet_HMR_2999_REV [endoplasmic reticulum] -> (9Z,12Z,15Z,18Z)-TTA [endoplasmic reticulum] + ATP [endoplasmic reticulum] + CoA [endoplasmic reticulum]
   Genes: ACSL4

502. (reversible) (No2)
   0.00023148 prot_Q96GR2 [extracellular] + pmet_HMR_2999_REV [endoplasmic reticulum] -> (9Z,12Z,15Z,18Z)-TTA [endoplasmic reticulum] + ATP [endoplasmic reticulum] + CoA [endoplasmic reticulum]
   Genes: ACSBG1

503. (reversible) (No3)
   0.00023148 prot_O95573 [extracellular] + pmet_HMR_2999_REV [endoplasmic reticulum] -> (9Z,12Z,15Z,18Z)-TTA [endoplasmic reticulum] + ATP [endoplasmic reticulum] + CoA [endoplasmic reticulum]
   Genes: ACSL3

504. (reversible) (No4)
   0.00023148 prot_P33121 [extracellular] + pmet_HMR_2999_REV [endoplasmic reticulum] -> (9Z,12Z,15Z,18Z)-TTA [endoplasmic reticulum] + ATP [endoplasmic reticulum] + CoA [endoplasmic reticulum]
   Genes: ACSL1

505. (No2)
   0.0095785 prot_Q96GR2 [extracellular] + pmet_HMR_2999 [endoplasmic reticulum] -> (9Z,12Z,15Z,18Z)-tetracosatetraenoyl-CoA [endoplasmic reticulum] + AMP [endoplasmic reticulum] + PPi [endoplasmic reticulum]
   Genes: ACSBG1

506. (No3)
   0.0095785 prot_O95573 [extracellular] + pmet_HMR_2999 [endoplasmic reticulum] -> (9Z,12Z,15Z,18Z)-tetracosatetraenoyl-CoA [endoplasmic reticulum] + AMP [endoplasmic reticulum] + PPi [endoplasmic reticulum]
   Genes: ACSL3

507. (No4)
   0.0095785 prot_P33121 [extracellular] + pmet_HMR_2999 [endoplasmic reticulum] -> (9Z,12Z,15Z,18Z)-tetracosatetraenoyl-CoA [endoplasmic reticulum] + AMP [endoplasmic reticulum] + PPi [endoplasmic reticulum]
   Genes: ACSL1

508. (arm)
   (6Z,9Z,12Z,15Z,18Z)-TPA + ATP + CoA -> pmet_HMR_3000  (endoplasmic reticulum)
   Genes: ACSL4 or ACSBG1 or ACSL3 or ACSL1

509. (No1)
   0.0095785 prot_O60488 [extracellular] + pmet_HMR_3000 [endoplasmic reticulum] -> (6Z,9Z,12Z,15Z,18Z)-tetracosapentaenoyl-CoA [endoplasmic reticulum] + AMP [endoplasmic reticulum] + PPi [endoplasmic reticulum]
   Genes: ACSL4

510. (reversible) (arm)
   (6Z,9Z,12Z,15Z,18Z)-tetracosapentaenoyl-CoA + AMP + PPi -> pmet_HMR_3000_REV  (endoplasmic reticulum)
   Genes: ACSL4 or ACSBG1 or ACSL3 or ACSL1

511. (reversible) (No1)
   0.00023148 prot_O60488 [extracellular] + pmet_HMR_3000_REV [endoplasmic reticulum] -> (6Z,9Z,12Z,15Z,18Z)-TPA [endoplasmic reticulum] + ATP [endoplasmic reticulum] + CoA [endoplasmic reticulum]
   Genes: ACSL4

512. (reversible) (No2)
   0.00023148 prot_Q96GR2 [extracellular] + pmet_HMR_3000_REV [endoplasmic reticulum] -> (6Z,9Z,12Z,15Z,18Z)-TPA [endoplasmic reticulum] + ATP [endoplasmic reticulum] + CoA [endoplasmic reticulum]
   Genes: ACSBG1

513. (reversible) (No3)
   0.00023148 prot_O95573 [extracellular] + pmet_HMR_3000_REV [endoplasmic reticulum] -> (6Z,9Z,12Z,15Z,18Z)-TPA [endoplasmic reticulum] + ATP [endoplasmic reticulum] + CoA [endoplasmic reticulum]
   Genes: ACSL3

514. (reversible) (No4)
   0.00023148 prot_P33121 [extracellular] + pmet_HMR_3000_REV [endoplasmic reticulum] -> (6Z,9Z,12Z,15Z,18Z)-TPA [endoplasmic reticulum] + ATP [endoplasmic reticulum] + CoA [endoplasmic reticulum]
   Genes: ACSL1

515. (No2)
   0.0095785 prot_Q96GR2 [extracellular] + pmet_HMR_3000 [endoplasmic reticulum] -> (6Z,9Z,12Z,15Z,18Z)-tetracosapentaenoyl-CoA [endoplasmic reticulum] + AMP [endoplasmic reticulum] + PPi [endoplasmic reticulum]
   Genes: ACSBG1

516. (No3)
   0.0095785 prot_O95573 [extracellular] + pmet_HMR_3000 [endoplasmic reticulum] -> (6Z,9Z,12Z,15Z,18Z)-tetracosapentaenoyl-CoA [endoplasmic reticulum] + AMP [endoplasmic reticulum] + PPi [endoplasmic reticulum]
   Genes: ACSL3

517. (No4)
   0.0095785 prot_P33121 [extracellular] + pmet_HMR_3000 [endoplasmic reticulum] -> (6Z,9Z,12Z,15Z,18Z)-tetracosapentaenoyl-CoA [endoplasmic reticulum] + AMP [endoplasmic reticulum] + PPi [endoplasmic reticulum]
   Genes: ACSL1

518. (arm)
   (4Z,7Z,10Z,13Z,16Z)-DPA + ATP + CoA -> pmet_HMR_3001  (endoplasmic reticulum)
   Genes: ACSL4 or ACSBG1 or ACSL3 or ACSL1

519. (No1)
   0.0095785 prot_O60488 [extracellular] + pmet_HMR_3001 [endoplasmic reticulum] -> (4Z,7Z,10Z,13Z,16Z)-docosapentaenoyl-CoA [endoplasmic reticulum] + AMP [endoplasmic reticulum] + PPi [endoplasmic reticulum]
   Genes: ACSL4

520. (reversible) (arm)
   (4Z,7Z,10Z,13Z,16Z)-docosapentaenoyl-CoA + AMP + PPi -> pmet_HMR_3001_REV  (endoplasmic reticulum)
   Genes: ACSL4 or ACSBG1 or ACSL3 or ACSL1

521. (reversible) (No1)
   0.00023148 prot_O60488 [extracellular] + pmet_HMR_3001_REV [endoplasmic reticulum] -> (4Z,7Z,10Z,13Z,16Z)-DPA [endoplasmic reticulum] + ATP [endoplasmic reticulum] + CoA [endoplasmic reticulum]
   Genes: ACSL4

522. (reversible) (No2)
   0.00023148 prot_Q96GR2 [extracellular] + pmet_HMR_3001_REV [endoplasmic reticulum] -> (4Z,7Z,10Z,13Z,16Z)-DPA [endoplasmic reticulum] + ATP [endoplasmic reticulum] + CoA [endoplasmic reticulum]
   Genes: ACSBG1

523. (reversible) (No3)
   0.00023148 prot_O95573 [extracellular] + pmet_HMR_3001_REV [endoplasmic reticulum] -> (4Z,7Z,10Z,13Z,16Z)-DPA [endoplasmic reticulum] + ATP [endoplasmic reticulum] + CoA [endoplasmic reticulum]
   Genes: ACSL3

524. (reversible) (No4)
   0.00023148 prot_P33121 [extracellular] + pmet_HMR_3001_REV [endoplasmic reticulum] -> (4Z,7Z,10Z,13Z,16Z)-DPA [endoplasmic reticulum] + ATP [endoplasmic reticulum] + CoA [endoplasmic reticulum]
   Genes: ACSL1

525. (No2)
   0.0095785 prot_Q96GR2 [extracellular] + pmet_HMR_3001 [endoplasmic reticulum] -> (4Z,7Z,10Z,13Z,16Z)-docosapentaenoyl-CoA [endoplasmic reticulum] + AMP [endoplasmic reticulum] + PPi [endoplasmic reticulum]
   Genes: ACSBG1

526. (No3)
   0.0095785 prot_O95573 [extracellular] + pmet_HMR_3001 [endoplasmic reticulum] -> (4Z,7Z,10Z,13Z,16Z)-docosapentaenoyl-CoA [endoplasmic reticulum] + AMP [endoplasmic reticulum] + PPi [endoplasmic reticulum]
   Genes: ACSL3

527. (No4)
   0.0095785 prot_P33121 [extracellular] + pmet_HMR_3001 [endoplasmic reticulum] -> (4Z,7Z,10Z,13Z,16Z)-docosapentaenoyl-CoA [endoplasmic reticulum] + AMP [endoplasmic reticulum] + PPi [endoplasmic reticulum]
   Genes: ACSL1

528. (arm)
   (11Z,14Z)-eicosadienoic acid + ATP + CoA -> pmet_HMR_3002  (endoplasmic reticulum)
   Genes: ACSL4 or ACSBG1 or ACSL3 or ACSL1

529. (No1)
   0.0095785 prot_O60488 [extracellular] + pmet_HMR_3002 [endoplasmic reticulum] -> (11Z,14Z)-eicosadienoyl-CoA [endoplasmic reticulum] + AMP [endoplasmic reticulum] + PPi [endoplasmic reticulum]
   Genes: ACSL4

530. (reversible) (arm)
   (11Z,14Z)-eicosadienoyl-CoA + AMP + PPi -> pmet_HMR_3002_REV  (endoplasmic reticulum)
   Genes: ACSL4 or ACSBG1 or ACSL3 or ACSL1

531. (reversible) (No1)
   0.00023148 prot_O60488 [extracellular] + pmet_HMR_3002_REV [endoplasmic reticulum] -> (11Z,14Z)-eicosadienoic acid [endoplasmic reticulum] + ATP [endoplasmic reticulum] + CoA [endoplasmic reticulum]
   Genes: ACSL4

532. (reversible) (No2)
   0.00023148 prot_Q96GR2 [extracellular] + pmet_HMR_3002_REV [endoplasmic reticulum] -> (11Z,14Z)-eicosadienoic acid [endoplasmic reticulum] + ATP [endoplasmic reticulum] + CoA [endoplasmic reticulum]
   Genes: ACSBG1

533. (reversible) (No3)
   0.00023148 prot_O95573 [extracellular] + pmet_HMR_3002_REV [endoplasmic reticulum] -> (11Z,14Z)-eicosadienoic acid [endoplasmic reticulum] + ATP [endoplasmic reticulum] + CoA [endoplasmic reticulum]
   Genes: ACSL3

534. (reversible) (No4)
   0.00023148 prot_P33121 [extracellular] + pmet_HMR_3002_REV [endoplasmic reticulum] -> (11Z,14Z)-eicosadienoic acid [endoplasmic reticulum] + ATP [endoplasmic reticulum] + CoA [endoplasmic reticulum]
   Genes: ACSL1

535. (No2)
   0.0095785 prot_Q96GR2 [extracellular] + pmet_HMR_3002 [endoplasmic reticulum] -> (11Z,14Z)-eicosadienoyl-CoA [endoplasmic reticulum] + AMP [endoplasmic reticulum] + PPi [endoplasmic reticulum]
   Genes: ACSBG1

536. (No3)
   0.0095785 prot_O95573 [extracellular] + pmet_HMR_3002 [endoplasmic reticulum] -> (11Z,14Z)-eicosadienoyl-CoA [endoplasmic reticulum] + AMP [endoplasmic reticulum] + PPi [endoplasmic reticulum]
   Genes: ACSL3

537. (No4)
   0.0095785 prot_P33121 [extracellular] + pmet_HMR_3002 [endoplasmic reticulum] -> (11Z,14Z)-eicosadienoyl-CoA [endoplasmic reticulum] + AMP [endoplasmic reticulum] + PPi [endoplasmic reticulum]
   Genes: ACSL1

538. (arm)
   (13Z,16Z)-docosadienoic acid + ATP + CoA -> pmet_HMR_3003  (endoplasmic reticulum)
   Genes: ACSL4 or ACSBG1 or ACSL3 or ACSL1

539. (No1)
   0.0095785 prot_O60488 [extracellular] + pmet_HMR_3003 [endoplasmic reticulum] -> (13Z,16Z)-docosadienoyl-CoA [endoplasmic reticulum] + AMP [endoplasmic reticulum] + PPi [endoplasmic reticulum]
   Genes: ACSL4

540. (reversible) (arm)
   (13Z,16Z)-docosadienoyl-CoA + AMP + PPi -> pmet_HMR_3003_REV  (endoplasmic reticulum)
   Genes: ACSL4 or ACSBG1 or ACSL3 or ACSL1

541. (reversible) (No1)
   0.00023148 prot_O60488 [extracellular] + pmet_HMR_3003_REV [endoplasmic reticulum] -> (13Z,16Z)-docosadienoic acid [endoplasmic reticulum] + ATP [endoplasmic reticulum] + CoA [endoplasmic reticulum]
   Genes: ACSL4

542. (reversible) (No2)
   0.00023148 prot_Q96GR2 [extracellular] + pmet_HMR_3003_REV [endoplasmic reticulum] -> (13Z,16Z)-docosadienoic acid [endoplasmic reticulum] + ATP [endoplasmic reticulum] + CoA [endoplasmic reticulum]
   Genes: ACSBG1

543. (reversible) (No3)
   0.00023148 prot_O95573 [extracellular] + pmet_HMR_3003_REV [endoplasmic reticulum] -> (13Z,16Z)-docosadienoic acid [endoplasmic reticulum] + ATP [endoplasmic reticulum] + CoA [endoplasmic reticulum]
   Genes: ACSL3

544. (reversible) (No4)
   0.00023148 prot_P33121 [extracellular] + pmet_HMR_3003_REV [endoplasmic reticulum] -> (13Z,16Z)-docosadienoic acid [endoplasmic reticulum] + ATP [endoplasmic reticulum] + CoA [endoplasmic reticulum]
   Genes: ACSL1

545. (No2)
   0.0095785 prot_Q96GR2 [extracellular] + pmet_HMR_3003 [endoplasmic reticulum] -> (13Z,16Z)-docosadienoyl-CoA [endoplasmic reticulum] + AMP [endoplasmic reticulum] + PPi [endoplasmic reticulum]
   Genes: ACSBG1

546. (No3)
   0.0095785 prot_O95573 [extracellular] + pmet_HMR_3003 [endoplasmic reticulum] -> (13Z,16Z)-docosadienoyl-CoA [endoplasmic reticulum] + AMP [endoplasmic reticulum] + PPi [endoplasmic reticulum]
   Genes: ACSL3

547. (No4)
   0.0095785 prot_P33121 [extracellular] + pmet_HMR_3003 [endoplasmic reticulum] -> (13Z,16Z)-docosadienoyl-CoA [endoplasmic reticulum] + AMP [endoplasmic reticulum] + PPi [endoplasmic reticulum]
   Genes: ACSL1

Subsystem: Fatty acid activation (endoplasmic reticular)